One subsystem of reducedModel-iJO-EX_glc(e)-aerobic (zakandrewking/optSwap), a genome-scale metabolic model of Escherichia coli str. K-12 substr. MG1655: 127 reactions and 49 genes.

1. 3-oxoacyl-[acyl-carrier-protein] reductase (n-C4:0), EC 1.1.1.100
   Acetoacetyl-ACP + H+ + Nicotinamide adenine dinucleotide phosphate - reduced => (3R)-3-Hydroxyacyl-[acyl-carrier protein] + Nicotinamide adenine dinucleotide phosphate  (cytosol)
   Genes: fabG [b1093]

2. 3-hydroxyacyl-[acyl-carrier-protein] dehydratase (n-C4:0), EC 4.2.1.58
   (3R)-3-Hydroxyacyl-[acyl-carrier protein] => But-2-enoyl-[acyl-carrier protein] + H2O  (cytosol)
   Genes: fabA [b0954] or fabZ [b0180]

3. enoyl-[acyl-carrier-protein] reductase (NADH) (n-C4:0), EC 2.3.1.-
   But-2-enoyl-[acyl-carrier protein] + H+ + Nicotinamide adenine dinucleotide - reduced => Butyryl-ACP (n-C4:0ACP) + Nicotinamide adenine dinucleotide  (cytosol)
   Genes: fabI [b1288]

4. 3-oxoacyl-[acyl-carrier-protein] synthase (n-C6:0), EC 2.3.1.86
   Butyryl-ACP (n-C4:0ACP) + H+ + Malonyl-[acyl-carrier protein] => 3-Oxohexanoyl-[acyl-carrier protein] + acyl carrier protein + CO2  (cytosol)
   Genes: fabF [b1095] or fabB [b2323]

5. 3-oxoacyl-[acyl-carrier-protein] reductase (n-C6:0), EC 1.1.1.100, 2.3.1.-, 2.3.1.85
   3-Oxohexanoyl-[acyl-carrier protein] + H+ + Nicotinamide adenine dinucleotide phosphate - reduced => (R)-3-Hydroxyhexanoyl-[acyl-carrier protein] + Nicotinamide adenine dinucleotide phosphate  (cytosol)
   Genes: fabG [b1093]

6. 3-hydroxyacyl-[acyl-carrier-protein] dehydratase (n-C6:0), EC 2.3.1.-, 2.3.1.85, 2.3.1.86
   (R)-3-Hydroxyhexanoyl-[acyl-carrier protein] => H2O + trans-Hex-2-enoyl-[acyl-carrier protein]  (cytosol)
   Genes: fabA [b0954] or fabZ [b0180]

7. enoyl-[acyl-carrier-protein] reductase (NADH) (n-C6:0), EC 2.3.1.-
   H+ + Nicotinamide adenine dinucleotide - reduced + trans-Hex-2-enoyl-[acyl-carrier protein] => Hexanoyl-ACP (n-C6:0ACP) + Nicotinamide adenine dinucleotide  (cytosol)
   Genes: fabI [b1288]

8. 3-oxoacyl-[acyl-carrier-protein] synthase (n-C8:0), EC 2.3.1.86
   H+ + Hexanoyl-ACP (n-C6:0ACP) + Malonyl-[acyl-carrier protein] => 3-Oxooctanoyl-[acyl-carrier protein] + acyl carrier protein + CO2  (cytosol)
   Genes: fabB [b2323] or fabF [b1095]

9. 3-oxoacyl-[acyl-carrier-protein] reductase (n-C8:0), EC 1.1.1.100, 2.3.1.-, 2.3.1.85
   3-Oxooctanoyl-[acyl-carrier protein] + H+ + Nicotinamide adenine dinucleotide phosphate - reduced => (R)-3-Hydroxyoctanoyl-[acyl-carrier protein] + Nicotinamide adenine dinucleotide phosphate  (cytosol)
   Genes: fabG [b1093]

10. 3-hydroxyacyl-[acyl-carrier-protein] dehydratase (n-C8:0), EC 2.3.1.-, 2.3.1.85, 2.3.1.86
   (R)-3-Hydroxyoctanoyl-[acyl-carrier protein] => H2O + trans-Oct-2-enoyl-[acyl-carrier protein]  (cytosol)
   Genes: fabA [b0954] or fabZ [b0180]

11. enoyl-[acyl-carrier-protein] reductase (NADH) (n-C8:0), EC 2.3.1.-
   H+ + Nicotinamide adenine dinucleotide - reduced + trans-Oct-2-enoyl-[acyl-carrier protein] => Nicotinamide adenine dinucleotide + Octanoyl-ACP (n-C8:0ACP)  (cytosol)
   Genes: fabI [b1288]

12. 3-oxoacyl-[acyl-carrier-protein] synthase (n-C10:0), EC 2.3.1.86
   H+ + Malonyl-[acyl-carrier protein] + Octanoyl-ACP (n-C8:0ACP) => 3-Oxodecanoyl-[acyl-carrier protein] + acyl carrier protein + CO2  (cytosol)
   Genes: fabB [b2323] or fabF [b1095]

13. 3-oxoacyl-[acyl-carrier-protein] reductase (n-C10:0), EC 1.1.1.100, 2.3.1.-, 2.3.1.85
   3-Oxodecanoyl-[acyl-carrier protein] + H+ + Nicotinamide adenine dinucleotide phosphate - reduced => (R)-3-Hydroxydecanoyl-[acyl-carrier protein] + Nicotinamide adenine dinucleotide phosphate  (cytosol)
   Genes: fabG [b1093]

14. 3-hydroxyacyl-[acyl-carrier-protein] dehydratase (n-C10:0), EC 2.3.1.-, 2.3.1.85, 2.3.1.86
   (R)-3-Hydroxydecanoyl-[acyl-carrier protein] => H2O + trans-Dec-2-enoyl-[acyl-carrier protein]  (cytosol)
   Genes: fabA [b0954] or fabZ [b0180]

15. enoyl-[acyl-carrier-protein] reductase (NADH) (n-C10:0), EC 2.3.1.-
   H+ + Nicotinamide adenine dinucleotide - reduced + trans-Dec-2-enoyl-[acyl-carrier protein] => Decanoyl-ACP (n-C10:0ACP) + Nicotinamide adenine dinucleotide  (cytosol)
   Genes: fabI [b1288]

16. 3-oxoacyl-[acyl-carrier-protein] synthase (n-C12:0), EC 2.3.1.86
   Decanoyl-ACP (n-C10:0ACP) + H+ + Malonyl-[acyl-carrier protein] => 3-Oxododecanoyl-[acyl-carrier protein] + acyl carrier protein + CO2  (cytosol)
   Genes: fabF [b1095] or fabB [b2323]

17. 3-oxoacyl-[acyl-carrier-protein] reductase (n-C12:0), EC 1.1.1.100, 2.3.1.-, 2.3.1.85
   3-Oxododecanoyl-[acyl-carrier protein] + H+ + Nicotinamide adenine dinucleotide phosphate - reduced => (R)-3-Hydroxydodecanoyl-[acyl-carrier protein] + Nicotinamide adenine dinucleotide phosphate  (cytosol)
   Genes: fabG [b1093]

18. 3-hydroxyacyl-[acyl-carrier-protein] dehydratase (n-C12:0), EC 2.3.1.-, 2.3.1.85, 2.3.1.86
   (R)-3-Hydroxydodecanoyl-[acyl-carrier protein] => H2O + trans-Dodec-2-enoyl-[acyl-carrier protein]  (cytosol)
   Genes: fabZ [b0180] or fabA [b0954]

19. enoyl-[acyl-carrier-protein] reductase (NADH) (n-C12:0), EC 2.3.1.-
   H+ + Nicotinamide adenine dinucleotide - reduced + trans-Dodec-2-enoyl-[acyl-carrier protein] => Dodecanoyl-ACP (n-C12:0ACP) + Nicotinamide adenine dinucleotide  (cytosol)
   Genes: fabI [b1288]

20. 3-oxoacyl-[acyl-carrier-protein] synthase (n-C14:0), EC 2.3.1.86
   Dodecanoyl-ACP (n-C12:0ACP) + H+ + Malonyl-[acyl-carrier protein] => 3-Oxotetradecanoyl-[acyl-carrier protein] + acyl carrier protein + CO2  (cytosol)
   Genes: fabB [b2323] or fabF [b1095]

21. 3-oxoacyl-[acyl-carrier-protein] reductase (n-C14:0), EC 1.1.1.100, 2.3.1.-, 2.3.1.85
   3-Oxotetradecanoyl-[acyl-carrier protein] + H+ + Nicotinamide adenine dinucleotide phosphate - reduced => (R)-3-Hydroxytetradecanoyl-[acyl-carrier protein] + Nicotinamide adenine dinucleotide phosphate  (cytosol)
   Genes: fabG [b1093]

22. 3-hydroxyacyl-[acyl-carrier-protein] dehydratase (n-C14:0), EC 2.3.1.-, 2.3.1.85, 2.3.1.86
   (R)-3-Hydroxytetradecanoyl-[acyl-carrier protein] => H2O + trans-Tetradec-2-enoyl-[acyl-carrier protein]  (cytosol)
   Genes: fabA [b0954] or fabZ [b0180]

23. enoyl-[acyl-carrier-protein] reductase (NADH) (n-C14:0), EC 2.3.1.-
   H+ + Nicotinamide adenine dinucleotide - reduced + trans-Tetradec-2-enoyl-[acyl-carrier protein] => Myristoyl-ACP (n-C14:0ACP) + Nicotinamide adenine dinucleotide  (cytosol)
   Genes: fabI [b1288]

24. 3-oxoacyl-[acyl-carrier-protein] synthase (n-C16:0), EC 2.3.1.86
   H+ + Malonyl-[acyl-carrier protein] + Myristoyl-ACP (n-C14:0ACP) => 3-Oxohexadecanoyl-[acyl-carrier protein] + acyl carrier protein + CO2  (cytosol)
   Genes: fabB [b2323] or fabF [b1095]

25. 3-oxoacyl-[acyl-carrier-protein] reductase (n-C16:0), EC 1.1.1.100, 2.3.1.-, 2.3.1.85
   3-Oxohexadecanoyl-[acyl-carrier protein] + H+ + Nicotinamide adenine dinucleotide phosphate - reduced => R-3-hydroxypalmitoyl-[acyl-carrier protein] + Nicotinamide adenine dinucleotide phosphate  (cytosol)
   Genes: fabG [b1093]

26. 3-hydroxyacyl-[acyl-carrier-protein] dehydratase (n-C16:0), EC 2.3.1.-, 2.3.1.85, 2.3.1.86
   R-3-hydroxypalmitoyl-[acyl-carrier protein] => H2O + trans-Hexadec-2-enoyl-[acyl-carrier protein]  (cytosol)
   Genes: fabA [b0954] or fabZ [b0180]

27. enoyl-[acyl-carrier-protein] reductase (NADH) (n-C16:0), EC 1.3.1.9
   H+ + Nicotinamide adenine dinucleotide - reduced + trans-Hexadec-2-enoyl-[acyl-carrier protein] => Nicotinamide adenine dinucleotide + Palmitoyl-ACP (n-C16:0ACP)  (cytosol)
   Genes: fabI [b1288]

28. 3-oxoacyl-[acyl-carrier-protein] synthase (n-C18:0), EC 2.3.1.41
   H+ + Malonyl-[acyl-carrier protein] + Palmitoyl-ACP (n-C16:0ACP) => 3-Oxooctadecanoyl-[acyl-carrier protein] + acyl carrier protein + CO2  (cytosol)
   Genes: fabF [b1095] or fabB [b2323]

29. 3-oxoacyl-[acyl-carrier-protein] reductase (n-C18:0), EC 1.1.1.100
   3-Oxooctadecanoyl-[acyl-carrier protein] + H+ + Nicotinamide adenine dinucleotide phosphate - reduced => (R)-3-Hydroxyoctadecanoyl-[acyl-carrier protein] + Nicotinamide adenine dinucleotide phosphate  (cytosol)
   Genes: fabG [b1093]

30. 3-hydroxyacyl-[acyl-carrier-protein] dehydratase (n-C18:0), EC 2.3.1.-, 4.2.1.-, 4.2.1.61
   (R)-3-Hydroxyoctadecanoyl-[acyl-carrier protein] => H2O + trans-octadec-2-enoyl-[acyl-carrier protein]  (cytosol)
   Genes: fabA [b0954] or fabZ [b0180]

31. enoyl-[acyl-carrier-protein] reductase (NADH) (n-C18:0), EC 1.3.1.9
   H+ + Nicotinamide adenine dinucleotide - reduced + trans-octadec-2-enoyl-[acyl-carrier protein] => Nicotinamide adenine dinucleotide + Octadecanoyl-ACP (n-C18:0ACP)  (cytosol)
   Genes: fabI [b1288]

32. enoyl-[acyl-carrier-protein] reductase (NADPH) (n-C18:0), EC 1.3.1.10
   H+ + Nicotinamide adenine dinucleotide phosphate - reduced + trans-octadec-2-enoyl-[acyl-carrier protein] => Nicotinamide adenine dinucleotide phosphate + Octadecanoyl-ACP (n-C18:0ACP)  (cytosol)
   Genes: fabI [b1288]

33. acyl-[acyl-carrier-protein] synthetase (n-C14:0), EC 6.2.1.20
   acyl carrier protein + ATP + tetradecanoate (n-C14:0) => AMP + Myristoyl-ACP (n-C14:0ACP) + Diphosphate  (cytosol)
   Genes: aas [b2836] and acpP [b1094]

34. fatty-acyl-ACP hydrolase, EC 3.1.2.14
   H2O + Myristoyl-ACP (n-C14:0ACP) => acyl carrier protein + H+ + tetradecanoate (n-C14:0)  (cytosol)
   Genes: acpH [b0404]

35. acyl-[acyl-carrier-protein] synthetase  (n-C14:1), EC 6.2.1.20
   acyl carrier protein + ATP + tetradecenoate (n-C14:1) => AMP + Diphosphate + cis-tetradec-7-enoyl-[acyl-carrier protein] (n-C14:1)  (cytosol)
   Genes: aas [b2836] and acpP [b1094]

36. 3-oxoacyl-[acyl-carrier-protein] synthase (n-C16:1), EC 2.3.1.41
   H+ + Malonyl-[acyl-carrier protein] + cis-tetradec-7-enoyl-[acyl-carrier protein] (n-C14:1) => 3-oxo-cis-palm-9-eoyl-[acyl-carrier protein] + acyl carrier protein + CO2  (cytosol)
   Genes: fabB [b2323]

37. 3-oxoacyl-[acyl-carrier-protein] reductase (n-C16:1), EC 1.1.1.100
   3-oxo-cis-palm-9-eoyl-[acyl-carrier protein] + H+ + Nicotinamide adenine dinucleotide phosphate - reduced => (R)-3-hydroxy-cis-palm-9-eoyl-[acyl-carrier protein] + Nicotinamide adenine dinucleotide phosphate  (cytosol)
   Genes: fabG [b1093]

38. 3-hydroxyacyl-[acyl-carrier-protein] dehydratase (n-C16:1), EC 4.2.1.61
   (R)-3-hydroxy-cis-palm-9-eoyl-[acyl-carrier protein] => H2O + trans-3-cis-9-palmitoleoyl-[acyl-carrier protein]  (cytosol)
   Genes: fabZ [b0180] or fabA [b0954]

39. enoyl-[acyl-carrier-protein] reductase (NADH) (n-C16:1), EC 1.3.1.9
   H+ + Nicotinamide adenine dinucleotide - reduced + trans-3-cis-9-palmitoleoyl-[acyl-carrier protein] => cis-hexadec-9-enoyl-[acyl-carrier protein] (n-C16:1) + Nicotinamide adenine dinucleotide  (cytosol)
   Genes: fabI [b1288]

40. 3-oxoacyl-[acyl-carrier-protein] synthase (n-C18:1), EC 2.3.1.179
   H+ + cis-hexadec-9-enoyl-[acyl-carrier protein] (n-C16:1) + Malonyl-[acyl-carrier protein] => 3-oxo-cis-vacc-11-enoyl-[acyl-carrier protein] + acyl carrier protein + CO2  (cytosol)
   Genes: fabF [b1095]

41. 3-oxoacyl-[acyl-carrier-protein] reductase (n-C18:1), EC 1.1.1.100
   3-oxo-cis-vacc-11-enoyl-[acyl-carrier protein] + H+ + Nicotinamide adenine dinucleotide phosphate - reduced => (R)-3-hydroxy-cis-vacc-11-enoyl-[acyl-carrier protein] + Nicotinamide adenine dinucleotide phosphate  (cytosol)
   Genes: fabG [b1093]

42. 3-hydroxyacyl-[acyl-carrier-protein] dehydratase (n-C18:1), EC 4.2.1.61
   (R)-3-hydroxy-cis-vacc-11-enoyl-[acyl-carrier protein] => H2O + trans-3-cis-11-vacceoyl-[acyl-carrier protein]  (cytosol)
   Genes: fabA [b0954] or fabZ [b0180]

43. enoyl-[acyl-carrier-protein] reductase (NADH) (n-C18:1), EC 1.3.1.9
   H+ + Nicotinamide adenine dinucleotide - reduced + trans-3-cis-11-vacceoyl-[acyl-carrier protein] => Nicotinamide adenine dinucleotide + cis-octadec-11-enoyl-[acyl-carrier protein] (n-C18:1)  (cytosol)
   Genes: fabI [b1288]

44. enoyl-[acyl-carrier-protein] reductase (NADPH) (n-C18:1), EC 1.3.1.10
   H+ + Nicotinamide adenine dinucleotide phosphate - reduced + trans-3-cis-11-vacceoyl-[acyl-carrier protein] => Nicotinamide adenine dinucleotide phosphate + cis-octadec-11-enoyl-[acyl-carrier protein] (n-C18:1)  (cytosol)
   Genes: fabI [b1288]

45. acyl-[acyl-carrier-protein] synthetase  (n-C16:0), EC 6.2.1.20
   acyl carrier protein + ATP + Hexadecanoate (n-C16:0) => AMP + Palmitoyl-ACP (n-C16:0ACP) + Diphosphate  (cytosol)
   Genes: aas [b2836] and acpP [b1094]

46. fatty-acyl-ACP hydrolase, EC 3.1.2.14
   H2O + Palmitoyl-ACP (n-C16:0ACP) => acyl carrier protein + H+ + Hexadecanoate (n-C16:0)  (cytosol)
   Genes: acpH [b0404]

47. acyl-[acyl-carrier-protein] synthetase  (n-C16:1)
   acyl carrier protein + ATP + Hexadecenoate (n-C16:1) => AMP + cis-hexadec-9-enoyl-[acyl-carrier protein] (n-C16:1) + Diphosphate  (cytosol)
   Genes: aas [b2836] and acpP [b1094]

48. fatty-acyl-ACP hydrolase, EC 3.1.2.14
   H2O + cis-hexadec-9-enoyl-[acyl-carrier protein] (n-C16:1) => acyl carrier protein + H+ + Hexadecenoate (n-C16:1)  (cytosol)
   Genes: acpH [b0404]

49. acyl-[acyl-carrier-protein] synthetase  (n-C18:1)
   acyl carrier protein + ATP + octadecenoate (n-C18:1) => AMP + cis-octadec-11-enoyl-[acyl-carrier protein] (n-C18:1) + Diphosphate  (cytosol)
   Genes: aas [b2836] and acpP [b1094]

50. acyl-[acyl-carrier-protein] synthetase  (n-C18:0), EC 6.2.1.20
   acyl carrier protein + ATP + octadecanoate (n-C18:0) => AMP + Octadecanoyl-ACP (n-C18:0ACP) + Diphosphate  (cytosol)
   Genes: aas [b2836] and acpP [b1094]

51. acyl-[acyl-carrier-protein] synthetase  (n-C12:0), EC 6.2.1.
   acyl carrier protein + ATP + Dodecanoate (n-C12:0) => AMP + Dodecanoyl-ACP (n-C12:0ACP) + Diphosphate  (cytosol)
   Genes: aas [b2836] and acpP [b1094]

52. fatty-acyl-ACP hydrolase, EC 3.1.2.21
   Dodecanoyl-ACP (n-C12:0ACP) + H2O => acyl carrier protein + Dodecanoate (n-C12:0) + H+  (cytosol)
   Genes: acpH [b0404]

53. acyl-[acyl-carrier-protein] synthetase  (n-C10:0), EC 6.2.1.20
   acyl carrier protein + ATP + Decanoate (n-C10:0) => AMP + Decanoyl-ACP (n-C10:0ACP) + Diphosphate  (cytosol)
   Genes: aas [b2836] and acpP [b1094]

54. fatty-acyl-ACP hydrolase, EC 3.1.2.21
   Decanoyl-ACP (n-C10:0ACP) + H2O => acyl carrier protein + Decanoate (n-C10:0) + H+  (cytosol)
   Genes: acpH [b0404]

55. acyl-[acyl-carrier-protein] synthetase  (n-C8:0), EC 6.2.1.
   acyl carrier protein + ATP + octanoate (n-C8:0) => AMP + Octanoyl-ACP (n-C8:0ACP) + Diphosphate  (cytosol)
   Genes: aas [b2836] and acpP [b1094]

56. fatty-acyl-ACP hydrolase, EC 3.1.2.21
   H2O + Octanoyl-ACP (n-C8:0ACP) => acyl carrier protein + H+ + octanoate (n-C8:0)  (cytosol)
   Genes: acpH [b0404]

57. enoyl-[acyl-carrier-protein] reductase (NADPH) (n-C16:1), EC 1.3.1.10
   H+ + Nicotinamide adenine dinucleotide phosphate - reduced + trans-3-cis-9-palmitoleoyl-[acyl-carrier protein] => cis-hexadec-9-enoyl-[acyl-carrier protein] (n-C16:1) + Nicotinamide adenine dinucleotide phosphate  (cytosol)
   Genes: fabI [b1288]

58. fatty-acyl-ACP hydrolase, EC 3.1.2.14
   H2O + cis-tetradec-7-enoyl-[acyl-carrier protein] (n-C14:1) => acyl carrier protein + H+ + tetradecenoate (n-C14:1)  (cytosol)
   Genes: acpH [b0404]

59. enoyl-[acyl-carrier-protein] reductase (NADPH) (n-C16:0), EC 1.3.1.10
   H+ + Nicotinamide adenine dinucleotide phosphate - reduced + trans-Hexadec-2-enoyl-[acyl-carrier protein] => Nicotinamide adenine dinucleotide phosphate + Palmitoyl-ACP (n-C16:0ACP)  (cytosol)
   Genes: fabI [b1288]

60. enoyl-[acyl-carrier-protein] reductase (NADPH) (n-C14:0), EC 2.3.1.86
   H+ + Nicotinamide adenine dinucleotide phosphate - reduced + trans-Tetradec-2-enoyl-[acyl-carrier protein] => Myristoyl-ACP (n-C14:0ACP) + Nicotinamide adenine dinucleotide phosphate  (cytosol)
   Genes: fabI [b1288]

61. enoyl-[acyl-carrier-protein] reductase (NADPH) (n-C12:0), EC 2.3.1.86
   H+ + Nicotinamide adenine dinucleotide phosphate - reduced + trans-Dodec-2-enoyl-[acyl-carrier protein] => Dodecanoyl-ACP (n-C12:0ACP) + Nicotinamide adenine dinucleotide phosphate  (cytosol)
   Genes: fabI [b1288]

62. enoyl-[acyl-carrier-protein] reductase (NADPH) (n-C10:0), EC 2.3.1.86
   H+ + Nicotinamide adenine dinucleotide phosphate - reduced + trans-Dec-2-enoyl-[acyl-carrier protein] => Decanoyl-ACP (n-C10:0ACP) + Nicotinamide adenine dinucleotide phosphate  (cytosol)
   Genes: fabI [b1288]

63. trans-2-decenoyl-ACP isomerase
   trans-Dec-2-enoyl-[acyl-carrier protein] => cis-dec-3-enoyl-[acyl-carrier protein] (n-C10:1)  (cytosol)
   Genes: fabA [b0954]

64. 3-oxoacyl-[acyl-carrier-protein] synthase (n-C12:1), EC 2.3.1.41
   cis-dec-3-enoyl-[acyl-carrier protein] (n-C10:1) + H+ + Malonyl-[acyl-carrier protein] => 3-oxo-cis-dodec-5-enoyl-[acyl-carrier protein] + acyl carrier protein + CO2  (cytosol)
   Genes: fabB [b2323]

65. 3-oxoacyl-[acyl-carrier-protein] reductase (n-C12:1), EC 1.1.1.100
   3-oxo-cis-dodec-5-enoyl-[acyl-carrier protein] + H+ + Nicotinamide adenine dinucleotide phosphate - reduced => (R)-3-hydroxy-cis-dodec-5-enoyl-[acyl-carrier protein] + Nicotinamide adenine dinucleotide phosphate  (cytosol)
   Genes: fabG [b1093]

66. 3-hydroxyacyl-[acyl-carrier-protein] dehydratase (n-C12:1), EC 4.2.1.61
   (R)-3-hydroxy-cis-dodec-5-enoyl-[acyl-carrier protein] => H2O + trans-3-cis-5-dodecenoyl-[acyl-carrier protein]  (cytosol)
   Genes: fabZ [b0180] or fabA [b0954]

67. enoyl-[acyl-carrier-protein] reductase (NADH) (n-C12:1), EC 1.3.1.9
   H+ + Nicotinamide adenine dinucleotide - reduced + trans-3-cis-5-dodecenoyl-[acyl-carrier protein] => cis-dodec-5-enoyl-[acyl-carrier protein] (n-C12:1) + Nicotinamide adenine dinucleotide  (cytosol)
   Genes: fabI [b1288]

68. 3-oxoacyl-[acyl-carrier-protein] synthase (n-C14:1), EC 2.3.1.41
   cis-dodec-5-enoyl-[acyl-carrier protein] (n-C12:1) + H+ + Malonyl-[acyl-carrier protein] => 3-oxo-cis-myristol-7-eoyl-[acyl-carrier protein] + acyl carrier protein + CO2  (cytosol)
   Genes: fabB [b2323]

69. 3-oxoacyl-[acyl-carrier-protein] reductase (n-C14:1), EC 1.1.1.100
   3-oxo-cis-myristol-7-eoyl-[acyl-carrier protein] + H+ + Nicotinamide adenine dinucleotide phosphate - reduced => (R)-3-hydroxy-cis-myristol-7-eoyl-[acyl-carrier protein] + Nicotinamide adenine dinucleotide phosphate  (cytosol)
   Genes: fabG [b1093]

70. 3-hydroxyacyl-[acyl-carrier-protein] dehydratase (n-C14:1), EC 4.2.1.61
   (R)-3-hydroxy-cis-myristol-7-eoyl-[acyl-carrier protein] => H2O + trans-3-cis-7-myristoleoyl-[acyl-carrier protein]  (cytosol)
   Genes: fabA [b0954] or fabZ [b0180]

71. enoyl-[acyl-carrier-protein] reductase (NADH) (n-C14:1), EC 1.3.1.9
   H+ + Nicotinamide adenine dinucleotide - reduced + trans-3-cis-7-myristoleoyl-[acyl-carrier protein] => Nicotinamide adenine dinucleotide + cis-tetradec-7-enoyl-[acyl-carrier protein] (n-C14:1)  (cytosol)
   Genes: fabI [b1288]

72. enoyl-[acyl-carrier-protein] reductase (NADPH) (n-C14:1), EC 1.3.1.10
   H+ + Nicotinamide adenine dinucleotide phosphate - reduced + trans-3-cis-7-myristoleoyl-[acyl-carrier protein] => Nicotinamide adenine dinucleotide phosphate + cis-tetradec-7-enoyl-[acyl-carrier protein] (n-C14:1)  (cytosol)
   Genes: fabI [b1288]

73. enoyl-[acyl-carrier-protein] reductase (NADPH) (n-C12:1), EC 1.3.1.10
   H+ + Nicotinamide adenine dinucleotide phosphate - reduced + trans-3-cis-5-dodecenoyl-[acyl-carrier protein] => cis-dodec-5-enoyl-[acyl-carrier protein] (n-C12:1) + Nicotinamide adenine dinucleotide phosphate  (cytosol)
   Genes: fabI [b1288]

74. enoyl-[acyl-carrier-protein] reductase (NADPH) (n-C8:0), EC 2.3.1.86
   H+ + Nicotinamide adenine dinucleotide phosphate - reduced + trans-Oct-2-enoyl-[acyl-carrier protein] => Nicotinamide adenine dinucleotide phosphate + Octanoyl-ACP (n-C8:0ACP)  (cytosol)
   Genes: fabI [b1288]

75. enoyl-[acyl-carrier-protein] reductase (NADPH) (n-C6:0), EC 2.3.1.86
   H+ + Nicotinamide adenine dinucleotide phosphate - reduced + trans-Hex-2-enoyl-[acyl-carrier protein] => Hexanoyl-ACP (n-C6:0ACP) + Nicotinamide adenine dinucleotide phosphate  (cytosol)
   Genes: fabI [b1288]

76. enoyl-[acyl-carrier-protein] reductase (NADPH) (n-C4:0), EC 2.3.1.86
   But-2-enoyl-[acyl-carrier protein] + H+ + Nicotinamide adenine dinucleotide phosphate - reduced => Butyryl-ACP (n-C4:0ACP) + Nicotinamide adenine dinucleotide phosphate  (cytosol)
   Genes: fabI [b1288]

77. D-alanine-D-alanine ligase (reversible), EC 6.3.2.4
   2 D-Alanine + ATP => ADP + D-Alanyl-D-alanine + H+ + Phosphate  (cytosol)
   Genes: ddlA [b0381] or ddlB [b0092]

78. UDP-N-acetylmuramoyl-L-alanyl-D-glutamyl-meso-2,6-diaminopimeloyl-D-alanyl-D-alanine synthetase, EC 6.3.2.10
   D-Alanyl-D-alanine + ATP + UDP-N-acetylmuramoyl-L-alanyl-D-gamma-glutamyl-meso-2,6-diaminopimelate => ADP + H+ + Phosphate + UDP-N-acetylmuramoyl-L-alanyl-D-glutamyl-meso-2,6-diaminopimeloyl-D-alanyl-D-alanine  (cytosol)
   Genes: murF [b0086]

79. phospho-N-acetylmuramoyl-pentapeptide-transferase (meso-2,6-diaminopimelate), EC 2.7.8.13
   Undecaprenyl phosphate + UDP-N-acetylmuramoyl-L-alanyl-D-glutamyl-meso-2,6-diaminopimeloyl-D-alanyl-D-alanine => Undecaprenyl-diphospho-N-acetylmuramoyl-L-alanyl-D-glutamyl-meso-2,6-diaminopimeloyl-D-alanyl-D-alanine + UMP  (cytosol)
   Genes: mraY [b0087]

80. UDP-N-acetylglucosamine-N-acetylmuramyl-(pentapeptide)pyrophosphoryl-undecaprenol N-acetylglucosamine transferase, EC 2.4.1.227
   UDP-N-acetyl-D-glucosamine + Undecaprenyl-diphospho-N-acetylmuramoyl-L-alanyl-D-glutamyl-meso-2,6-diaminopimeloyl-D-alanyl-D-alanine => H+ + Undecaprenyl-diphospho-N-acetylmuramoyl-(N-acetylglucosamine)-L-ala-D-glu-meso-2,6-diaminopimeloyl-D-ala-D-ala + UDP  (cytosol)
   Genes: murG [b0090]

81. Ethanolamine ammonia-lyase, EC 4.3.1.7
   Ethanolamine => Acetaldehyde + Ammonium  (cytosol)
   Genes: eutC [b2440] and eutB [b2441]

82. fatty-acid-CoA thioesterase (decanoate), EC 3.1.2.2
   Decanoyl-CoA (n-C10:0CoA) + H2O => Coenzyme A + Decanoate (n-C10:0) + H+  (cytosol)
   Genes: tesB [b0452]

83. fatty-acid-CoA thioesterase (octanoate)
   H2O + Octanoyl-CoA (n-C8:0CoA) => Coenzyme A + H+ + octanoate (n-C8:0)  (cytosol)
   Genes: tesB [b0452]

84. fatty-acid-CoA ligase (dodecanoate transport via vectoral Co-A coupling)
   ATP [cytosol] + Coenzyme A [cytosol] + Dodecanoate (n-C12:0) [periplasm] + H+ [periplasm] => AMP [cytosol] + Dodecanoyl-CoA (n-C12:0CoA) [cytosol] + H+ [cytosol] + Diphosphate [cytosol]
   Genes: fadK [b1701] or fadD [b1805]

85. fatty-acid-CoA thioesterase (dodecanoate), EC 3.1.2.2
   Dodecanoyl-CoA (n-C12:0CoA) + H2O => Coenzyme A + Dodecanoate (n-C12:0) + H+  (cytosol)
   Genes: tesB [b0452]

86. fatty-acid-CoA ligase (tetradecanoate transport via vectoral Co-A coupling)
   ATP [cytosol] + Coenzyme A [cytosol] + H+ [periplasm] + tetradecanoate (n-C14:0) [periplasm] => AMP [cytosol] + H+ [cytosol] + Diphosphate [cytosol] + Tetradecanoyl-CoA (n-C14:0CoA) [cytosol]
   Genes: fadK [b1701] or fadD [b1805]

87. fatty-acid-CoA thioesterase (tetradecanoate), EC 3.1.2.2
   H2O + Tetradecanoyl-CoA (n-C14:0CoA) => Coenzyme A + H+ + tetradecanoate (n-C14:0)  (cytosol)
   Genes: tesB [b0452]

88. fatty-acid-CoA ligase (tetradecenoate transport via vectoral Co-A coupling)
   ATP [cytosol] + Coenzyme A [cytosol] + H+ [periplasm] + tetradecenoate (n-C14:1) [periplasm] => AMP [cytosol] + H+ [cytosol] + Diphosphate [cytosol] + Tetradecenoyl-CoA (n-C14:1CoA) [cytosol]
   Genes: fadK [b1701] or fadD [b1805]

89. fatty-acid-CoA thioesterase (tetradecenoate)
   H2O + Tetradecenoyl-CoA (n-C14:1CoA) => Coenzyme A + H+ + tetradecenoate (n-C14:1)  (cytosol)
   Genes: tesB [b0452]

90. fatty-acid-CoA ligase (hexadecanoate transport via vectoral Co-A coupling)
   ATP [cytosol] + Coenzyme A [cytosol] + H+ [periplasm] + Hexadecanoate (n-C16:0) [periplasm] => AMP [cytosol] + H+ [cytosol] + Palmitoyl-CoA (n-C16:0CoA) [cytosol] + Diphosphate [cytosol]
   Genes: fadK [b1701] or fadD [b1805]

91. fatty-acid-CoA thioesterase (hexadecanoate), EC 3.1.2.2, 3.1.2.22
   H2O + Palmitoyl-CoA (n-C16:0CoA) => Coenzyme A + H+ + Hexadecanoate (n-C16:0)  (cytosol)
   Genes: tesB [b0452]

92. fatty-acid-CoA ligase (hexadecenoate transport via vectoral Co-A coupling)
   ATP [cytosol] + Coenzyme A [cytosol] + H+ [periplasm] + Hexadecenoate (n-C16:1) [periplasm] => AMP [cytosol] + H+ [cytosol] + Hexadecenoyl-CoA (n-C16:1CoA) [cytosol] + Diphosphate [cytosol]
   Genes: fadD [b1805] or fadK [b1701]

93. fatty-acid-CoA thioesterase (hexadecenoate)
   H2O + Hexadecenoyl-CoA (n-C16:1CoA) => Coenzyme A + H+ + Hexadecenoate (n-C16:1)  (cytosol)
   Genes: tesB [b0452]

94. fatty-acid-CoA ligase (octadecanoate transport via vectoral Co-A coupling)
   ATP [cytosol] + Coenzyme A [cytosol] + H+ [periplasm] + octadecanoate (n-C18:0) [periplasm] => AMP [cytosol] + H+ [cytosol] + Diphosphate [cytosol] + Stearoyl-CoA (n-C18:0CoA) [cytosol]
   Genes: fadK [b1701] or fadD [b1805]

95. fatty-acid-CoA thioesterase (octadecanoate), EC 3.1.2.2
   H2O + Stearoyl-CoA (n-C18:0CoA) => Coenzyme A + H+ + octadecanoate (n-C18:0)  (cytosol)
   Genes: tesB [b0452]

96. fatty-acid-CoA ligase (octadecenoate transport via vectoral Co-A coupling)
   ATP [cytosol] + Coenzyme A [cytosol] + H+ [periplasm] + octadecenoate (n-C18:1) [periplasm] => AMP [cytosol] + H+ [cytosol] + Octadecenoyl-CoA (n-C18:1CoA) [cytosol] + Diphosphate [cytosol]
   Genes: fadD [b1805] or fadK [b1701]

97. fatty-acid-CoA thioesterase (octadecenoate)
   H2O + Octadecenoyl-CoA (n-C18:1CoA) => Coenzyme A + H+ + octadecenoate (n-C18:1)  (cytosol)
   Genes: tesB [b0452]

98. fatty-acid-CoA ligase (hexanoate transport via vectoral Co-A coupling)
   ATP [cytosol] + Coenzyme A [cytosol] + H+ [periplasm] + Hexanoate (n-C6:0) [periplasm] => AMP [cytosol] + H+ [cytosol] + Hexanoyl-CoA (n-C6:0CoA) [cytosol] + Diphosphate [cytosol]
   Genes: fadD [b1805] or fadK [b1701]

99. fatty-acid-CoA thioesterase (hexanoate)
   H2O + Hexanoyl-CoA (n-C6:0CoA) => Coenzyme A + H+ + Hexanoate (n-C6:0)  (cytosol)
   Genes: tesB [b0452]

100. glucose-1-phosphate thymidylyltransferase, EC 2.7.7.24
   dTTP + D-Glucose 1-phosphate + H+ => dTDPglucose + Diphosphate  (cytosol)
   Genes: rfbA [b2039] or rffH [b3789]

101. dTDPglucose 4,6-dehydratase, EC 4.2.1.46
   dTDPglucose => dTDP-4-dehydro-6-deoxy-D-glucose + H2O  (cytosol)
   Genes: rffG [b3788] or rfbB [b2041]

102. dTDP-4-amino-4,6-dideoxy-D-glucose transaminase, EC 2.6.1.59
   dTDP-4-dehydro-6-deoxy-D-glucose + L-Glutamate => 2-Oxoglutarate + dTDP-4-amino-4,6-dideoxy-D-galactose  (cytosol)
   Genes: wecE [b3791]

103. dTDP-4-amino-4,6-dideoxy-D-glucose acetyltransferase, EC 2.3.1.210
   Acetyl-CoA + dTDP-4-amino-4,6-dideoxy-D-galactose => Coenzyme A + dTDP-4-acetamido-4,6-dideoxy-D-galactose + H+  (cytosol)
   Genes: rffC [b3790]

104. dTDP-N-4-acetamido-4,6-dideoxy-D-galactose transferase, EC 2.4.1.325
   dTDP-4-acetamido-4,6-dideoxy-D-galactose + Undecaprenyl-diphospho-N-acetylglucosamine-N-acetylmannosaminuronate => dTDP + H+ + Undecaprenyl-diphospho N-acetylglucosamine-N-acetylmannosaminuronate-N-acetamido-4,6-dideoxy-D-galactose  (cytosol)
   Genes: wecF [b4481]

105. dTDP-4-dehydrorhamnose 3,5-epimerase, EC 5.1.3.13
   dTDP-4-dehydro-6-deoxy-D-glucose => dTDP-4-dehydro-6-deoxy-L-mannose  (cytosol)
   Genes: rfbC [b2038]

106. dTDP-4-dehydrorhamnose reductase, EC 1.1.1.133
   dTDP-4-dehydro-6-deoxy-L-mannose + H+ + Nicotinamide adenine dinucleotide phosphate - reduced => dTDP-L-rhamnose + Nicotinamide adenine dinucleotide phosphate  (cytosol)
   Genes: rfbD [b2040]

107. UTP-glucose-1-phosphate uridylyltransferase (irreversible), EC 2.7.7.64, 2.7.7.9
   D-Glucose 1-phosphate + H+ + UTP => Diphosphate + UDPglucose  (cytosol)
   Genes: galU [b1236]

108. UDPglucose 6-dehydrogenase, EC 1.1.1.22
   H2O + 2 Nicotinamide adenine dinucleotide + UDPglucose => 3 H+ + 2 Nicotinamide adenine dinucleotide - reduced + UDP-D-glucuronate  (cytosol)
   Genes: ugd [b2028]

109. glutamine-fructose-6-phosphate transaminase, EC 2.6.1.16
   D-Fructose 6-phosphate + L-Glutamine => D-Glucosamine 6-phosphate + L-Glutamate  (cytosol)
   Genes: glmS [b3729]

110. phosphoglucosamine mutase, EC 5.4.2.10
   D-Glucosamine 6-phosphate => D-Glucosamine 1-phosphate  (cytosol)
   Genes: glmM [b3176]

111. glucosamine-1-phosphate N-acetyltransferase, EC 2.3.1.157, 2.3.1.4
   Acetyl-CoA + D-Glucosamine 1-phosphate => N-Acetyl-D-glucosamine 1-phosphate + Coenzyme A + H+  (cytosol)
   Genes: glmU [b3730]

112. UDP-N-acetylglucosamine diphosphorylase, EC 2.7.7.23
   N-Acetyl-D-glucosamine 1-phosphate + H+ + UTP => Diphosphate + UDP-N-acetyl-D-glucosamine  (cytosol)
   Genes: glmU [b3730]

113. UDP-N-acetylglucosamine:undecaprenylphosphate N-acetylglucosamine -1-phosphate transferase
   UDP-N-acetyl-D-glucosamine + Undecaprenyl phosphate => UMP + Undecaprenyl diphospho N-acetyl-glucosamine  (cytosol)
   Genes: wecA [b3784]

114. UDP-N-acetyl-D-mannosaminuronic acid transferase, EC 2.4.1.180
   UDP-N-acetyl-D-mannosaminouronate + Undecaprenyl diphospho N-acetyl-glucosamine => H+ + UDP + Undecaprenyl-diphospho-N-acetylglucosamine-N-acetylmannosaminuronate  (cytosol)
   Genes: rffM [b3794]

115. UDP-N-acetylglucosamine 2-epimerase, EC 5.1.3.14
   UDP-N-acetyl-D-glucosamine => UDP-N-acetyl-D-mannosamine  (cytosol)
   Genes: wecB [b3786]

116. UDP-N-acetyl-D-mannosamine oxidoreductase, EC 1.1.1.336
   H2O + 2 Nicotinamide adenine dinucleotide + UDP-N-acetyl-D-mannosamine => 3 H+ + 2 Nicotinamide adenine dinucleotide - reduced + UDP-N-acetyl-D-mannosaminouronate  (cytosol)
   Genes: wecC [b3787]

117. UDP-N-acetylglucosamine 1-carboxyvinyltransferase, EC 2.5.1.7
   Phosphoenolpyruvate + UDP-N-acetyl-D-glucosamine => Phosphate + UDP-N-acetyl-3-O-(1-carboxyvinyl)-D-glucosamine  (cytosol)
   Genes: murA [b3189]

118. UDP-N-acetylenolpyruvoylglucosamine reductase, EC 1.3.1.98
   H+ + Nicotinamide adenine dinucleotide phosphate - reduced + UDP-N-acetyl-3-O-(1-carboxyvinyl)-D-glucosamine => Nicotinamide adenine dinucleotide phosphate + UDP-N-acetylmuramate  (cytosol)
   Genes: murB [b3972]

119. UDP-N-acetylmuramoyl-L-alanine synthetase, EC 6.3.2.8
   L-Alanine + ATP + UDP-N-acetylmuramate => ADP + H+ + Phosphate + UDP-N-acetylmuramoyl-L-alanine  (cytosol)
   Genes: murC [b0091]

120. UDP-N-acetylmuramoyl-L-alanyl-D-glutamate synthetase, EC 6.3.2.9
   ATP + D-Glutamate + UDP-N-acetylmuramoyl-L-alanine => ADP + H+ + Phosphate + UDP-N-acetylmuramoyl-L-alanyl-D-glutamate  (cytosol)
   Genes: murD [b0088]

121. UDP-N-acetylmuramoyl-L-alanyl-D-glutamyl-meso-2,6-diaminopimelate synthetase, EC 6.3.2.13
   meso-2,6-Diaminoheptanedioate + ATP + UDP-N-acetylmuramoyl-L-alanyl-D-glutamate => ADP + H+ + Phosphate + UDP-N-acetylmuramoyl-L-alanyl-D-gamma-glutamyl-meso-2,6-diaminopimelate  (cytosol)
   Genes: murE [b0085]

122. glutamate racemase, EC 5.1.1.3
   L-Glutamate => D-Glutamate  (cytosol)
   Genes: murI [b3967]

123. undecaprenyl-diphosphatase
   H2O + Undecaprenyl diphosphate => H+ + Phosphate + Undecaprenyl phosphate  (cytosol)
   Genes: ybjG [b0841] or pgpB [b1278] or bacA [b3057]

124. undecaprenyl-diphosphatase (periplasm)
   H2O + Undecaprenyl diphosphate => H+ + Phosphate + Undecaprenyl phosphate  (periplasm)
   Genes: pgpB [b1278] or bacA [b3057] or ybjG [b0841]

125. GDP-mannose mannosyl hydrolase
   GDP-D-mannose + H2O => GDP + H+ + D-Mannose  (cytosol)
   Genes: gmm [b2051]

126. GDP-mannose phyrophosphatase, EC 3.6.1.-, 3.6.1.21
   GDP-D-mannose + H2O => GMP + 2 H+ + D-Mannose 1-phosphate  (cytosol)
   Genes: nudK [b2467]

127. mannose-1-phosphate guanylyltransferase (GDP), EC 2.7.7.22
   GDP + H+ + D-Mannose 1-phosphate => GDP-D-mannose + Phosphate  (cytosol)
   Genes: cpsB [b2049]

Subsystem: Cell Envelope Biosynthesis